# Cardiolipin Biosynthesis CL(18:1(11Z)/18:1(9Z)/18:2(9Z,12Z)/18:2(9Z,12Z)) (SMP0028627, PW029504)

Organism: Homo sapiens
Category: Metabolic

## Summary
Cardiolipin (CL) is an important component of the inner mitochondrial membrane where it constitutes about 20% of the total lipid composition. It is essential for the optimal function of numerous enzymes that are involved in mitochondrial energy metabolism. (Wikipedia) Cardiolipin biosynthesis occurs mainly in the mitochondria, but there also exists an alternative synthesis route for CDP-diacylglycerol that takes place in the endoplasmic reticulum. This second route may supplement this pathway. All membrane-localized enzymes are coloured dark green in the image. First, dihydroxyacetone phosphate (or glycerone phosphate) from glycolysis is used by the cytosolic enzyme glycerol-3-phosphate dehydrogenase [NAD(+)] to synthesize sn-glycerol 3-phosphate. Second, the mitochondrial outer membrane enzyme glycerol-3-phosphate acyltransferase esterifies an acyl-group to the sn-1 position of sn-glycerol 3-phosphate to form 1-acyl-sn-glycerol 3-phosphate (lysophosphatidic acid or LPA). Third, the enzyme 1-acyl-sn-glycerol-3-phosphate acyltransferase converts LPA into phosphatidic acid (PA or 1,2-diacyl-sn-glycerol 3-phosphate) by esterifying an acyl-group to the sn-2 position of the glycerol backbone. PA is then transferred to the inner mitochondrial membrane to continue cardiolipin synthesis. Fourth, magnesium-dependent phosphatidate cytidylyltransferase catalyzes the conversion of PA into CDP-diacylglycerol. Fifth, CDP-diacylglycerol--glycerol-3-phosphate 3-phosphatidyltransferase synthesizes phosphatidylglycerophosphate (PGP). Sixth, phosphatidylglycerophosphatase and protein-tyrosine phosphatase dephosphorylates PGP to form phosphatidylglycerol (PG). Last, cardiolipin synthase catalyzes the synthesis of cardiolipin by transferring a phosphatidyl group from a second CDP-diacylglycerol to PG. It requires a divalent metal cation cofactor.

## Proteins
Phosphatidate cytidylyltransferase 2 (CDS2, O95674); Cardiolipin synthase (CRLS1, Q9UJA2); CDP-diacylglycerol--glycerol-3-phosphate 3-phosphatidyltransferase, mitochondrial (PGS1, Q32NB8); Glycerol-3-phosphate acyltransferase 1, mitochondrial (GPAM, Q9HCL2); Glycerol-3-phosphate dehydrogenase [NAD(+)], cytoplasmic (GPD1, P21695); Phosphatidylglycerophosphatase and protein-tyrosine phosphatase 1 (PTPMT1, Q8WUK0); 1-acyl-sn-glycerol-3-phosphate acyltransferase epsilon (AGPAT5, Q9NUQ2)

## Metabolites
CDP-DG(18:1(11Z)/18:1(9Z)); CDP-DG(18:2(9Z,12Z)/18:2(9Z,12Z)); CL(18:1(11Z)/18:1(9Z)/18:2(9Z,12Z)/18:2(9Z,12Z)); Coenzyme A; Cytidine monophosphate; Cytidine triphosphate; Dihydroxyacetone phosphate; Glycerol 3-phosphate; Hydrogen Ion; LPA(18:1(11Z)/0:0); NAD; NADH; Oleoyl-CoA; PA(18:1(11Z)/18:1(9Z)); PG(18:1(11Z)/18:1(9Z)); PGP(18:1(11Z)/18:1(9Z)); Phosphate; Pyrophosphate; Water; cis-Vaccenoyl-CoA

## Reactions
1. NADH + Dihydroxyacetone phosphate + Hydrogen Ion => NAD + Glycerol 3-phosphate; catalyst: Glycerol-3-phosphate dehydrogenase [NAD(+)], cytoplasmic (GPD1)
2. Glycerol 3-phosphate + cis-Vaccenoyl-CoA => Coenzyme A + LPA(18:1(11Z)/0:0); catalyst: Glycerol-3-phosphate acyltransferase 1, mitochondrial (GPAM)
3. Oleoyl-CoA + LPA(18:1(11Z)/0:0) => Coenzyme A + PA(18:1(11Z)/18:1(9Z)); catalyst: 1-acyl-sn-glycerol-3-phosphate acyltransferase epsilon (AGPAT5)
4. Cytidine triphosphate + PA(18:1(11Z)/18:1(9Z)) => CDP-DG(18:1(11Z)/18:1(9Z)) + Pyrophosphate; catalyst: Phosphatidate cytidylyltransferase 2 (CDS2); EC 2.7.7.41
5. CDP-DG(18:1(11Z)/18:1(9Z)) + Glycerol 3-phosphate => Cytidine monophosphate + PGP(18:1(11Z)/18:1(9Z)); catalyst: CDP-diacylglycerol--glycerol-3-phosphate 3-phosphatidyltransferase, mitochondrial (PGS1); EC 2.7.8.5
6. PGP(18:1(11Z)/18:1(9Z)) + Water => PG(18:1(11Z)/18:1(9Z)) + Phosphate; catalyst: Phosphatidylglycerophosphatase and protein-tyrosine phosphatase 1 (PTPMT1)
7. CDP-DG(18:2(9Z,12Z)/18:2(9Z,12Z)) + PG(18:1(11Z)/18:1(9Z)) => Cytidine monophosphate + CL(18:1(11Z)/18:1(9Z)/18:2(9Z,12Z)/18:2(9Z,12Z)); catalyst: Cardiolipin synthase (CRLS1)

## Linked pathways
Glycolysis via Dihydroxyacetone phosphate

## References
PMID 16678169, PMID 21173190, PMID 22409430, PMID 18238778, PMID 16460752, PMID 24549054, PMID 7772607, PMID 14702039, PMID 17974005